Folate biosynthesis in Lachnospira pectinoschiza (metagenomic species pangenome msp_0087)
Subsystem of Gut microbiome atlas model msp_0087, a genome-scale metabolic model of Lachnospira pectinoschiza (metagenomic species pangenome msp_0087). It holds 11 reactions.
The model file names no subsystems; reactions are grouped by the subsystem or pathway that their identifiers have in BiGG, VMH, KEGG or MetaCyc, so a group may be only a fragment of its pathway.

1. GTP 7,8-8,9-dihydrolase, EC 3.5.4.16
   H2O + GTP → Formamidopyrimidine nucleoside triphosphate  (cytosol)

2. Formamidopyrimidine nucleoside triphosphate 7,8-8,9-dihydrolase, EC 3.5.4.16
   H2O + Formamidopyrimidine nucleoside triphosphate ⇌ Formate + H+ + 2,5-Diaminopyrimidine nucleoside triphosphate  (cytosol)

3. GTP 7,8-8,9-dihydrolase, EC 3.5.4.16, 6.-.-.-
   2,5-Diaminopyrimidine nucleoside triphosphate ⇌ 2,5-Diamino-6-(5'-triphosphoryl-3',4'-trihydroxy-2'-oxopentyl)- amino-4-oxopyrimidine  (cytosol)

4. 2-Amino-4-hydroxy-6-(erythro-1,2,3-trihydroxypropyl), EC 3.5.4.16
   2,5-Diamino-6-(5'-triphosphoryl-3',4'-trihydroxy-2'-oxopentyl)- amino-4-oxopyrimidine → H2O + 7,8-Dihydroneopterin 3'-triphosphate  (cytosol)

5. 2-Amino-4-hydroxy-6-(erythro-1,2,3-trihydroxypropyl), EC 4.2.3.12
   7,8-Dihydroneopterin 3'-triphosphate ⇌ H+ + Triphosphate + 6-Pyruvoyltetrahydropterin  (cytosol)

6. 2-Amino-4-hydroxy-6-(erythro-1,2,3-trihydroxypropyl), EC 3.1.3.1
   3 H2O + 7,8-Dihydroneopterin 3'-triphosphate → 3 Phosphate + 3 H+ + Dihydroneopterin  (cytosol)

7. 2-Amino-4-hydroxy-6-(D-erythro-1,2,3-trihydroxypropyl)-7,8-, EC 4.1.2.25
   Dihydroneopterin ⇌ Glycolaldehyde + 6-hydroxymethyl dihydropterin  (cytosol)

8. ATP:2-amino-4-hydroxy-6-hydroxymethyl-7,8-dihydropteridine, EC 2.7.6.3
   ATP + 6-hydroxymethyl dihydropterin → AMP + 2-Amino-4-hydroxy-6-hydroxymethyl-7-8-dihydropteridinediphosphate  (cytosol)

9. chorismate:L-glutamine aminotransferase, EC 2.6.1.85
   L-Glutamine + Chorismate → L-Glutamate + ADC  (cytosol)

10. Tetrahydrofolate:L-glutamate gamma-ligase (ADP-forming), EC 6.3.2.17
   ATP + L-Glutamate + Tetrahydrofolate → ADP + Phosphate + H+ + THF-L-glutamate  (cytosol)

11. 7,8-dihydropteroate:L-glutamate ligase (ADP-forming), EC 6.3.2.12, 6.3.2.17
   ATP + L-Glutamate + Dihydropteroate → ADP + Phosphate + H+ + Dihydrofolate  (cytosol)